# Cardiolipin Biosynthesis CL(8:0/11:0/i-13:0/i-17:0) (SMP0304726)

Organism: Mus musculus
Category: Metabolite Pathway / Metabolic

## Description
Cardiolipin (CL) is an important component of the inner mitochondrial membrane where it constitutes about 20% of the total lipid composition. It is essential for the optimal function of numerous enzymes that are involved in mitochondrial energy metabolism (Wikipedia). Cardiolipin biosynthesis occurs mainly in the mitochondria, but there also exists an alternative synthesis route for CDP-diacylglycerol that takes place in the endoplasmic reticulum. This second route may supplement this pathway. All membrane-localized enzymes are coloured dark green in the image. First, dihydroxyacetone phosphate (or glycerone phosphate) from glycolysis is used by the cytosolic enzyme glycerol-3-phosphate dehydrogenase [NAD(+)] to synthesize sn-glycerol 3-phosphate. Second, the mitochondrial outer membrane enzyme glycerol-3-phosphate acyltransferase esterifies an acyl-group to the sn-1 position of sn-glycerol 3-phosphate to form 1-acyl-sn-glycerol 3-phosphate (lysophosphatidic acid or LPA). Third, the enzyme 1-acyl-sn-glycerol-3-phosphate acyltransferase converts LPA into phosphatidic acid (PA or 1,2-diacyl-sn-glycerol 3-phosphate) by esterifying an acyl-group to the sn-2 position of the glycerol backbone. PA is then transferred to the inner mitochondrial membrane to continue cardiolipin synthesis. Fourth, magnesium-dependent phosphatidate cytidylyltransferase catalyzes the conversion of PA into CDP-diacylglycerol. Fifth, CDP-diacylglycerol--glycerol-3-phosphate 3-phosphatidyltransferase synthesizes phosphatidylglycerophosphate (PGP). Sixth, phosphatidylglycerophosphatase and protein-tyrosine phosphatase dephosphorylates PGP to form phosphatidylglycerol (PG). Last, cardiolipin synthase catalyzes the synthesis of cardiolipin by transferring a phosphatidyl group from a second CDP-diacylglycerol to PG. It requires a divalent metal cation cofactor.

## Reactions among these elements
1. Dihydroxyacetone phosphate + NADH => Glycerol 3-phosphate + NAD; catalyst: Glycerol-3-phosphate dehydrogenase [NAD(+)], cytoplasmic (Gpd1)
2. Octanoyl-CoA + Glycerol 3-phosphate => Coenzyme A + LysoPA(8:0/0:0); catalyst: Glycerol-3-phosphate acyltransferase (Gpam)

## Proteins
Glycerol-3-phosphate dehydrogenase [NAD(+)], cytoplasmic (Gpd1, P13707); Glycerol-3-phosphate dehydrogenase [NAD(+)], cytoplasmic (Gpd1, Q5DTS5); 1-Acyl-sn-glycerol-3-phosphate acyltransferase epsilon (Agpat5, Q9D1E8); 1-acyl-sn-glycerol-3-phosphate acyltransferase epsilon (Agpat5, Q8CGN6); Phosphatidate cytidylyltransferase 2 (Cds2, Q99L43); Phosphatidate cytidylyltransferase 2 (Cds2, Q6NSU1); CDP-diacylglycerol--glycerol-3-phosphate 3-phosphatidyltransferase, mitochondrial (Pgs1, Q8BHF7); CDP-diacylglycerol--glycerol-3-phosphate 3-phosphatidyltransferase, mitochondrial (Pgs1, Q8R4R7); Phosphatidylglycerophosphatase and protein-tyrosine phosphatase 1 (Ptpmt1, Q66GT5); Phosphatidylglycerophosphatase and protein-tyrosine phosphatase 1 (Ptpmt1, Q9D622); Glycerol-3-phosphate acyltransferase; Cardiolipin synthase

## Genes in the diagram
Gpam, Crls1

## Metabolites
CDP-DG(i-13:0/i-17:0); Coenzyme A; Cytidine monophosphate; Cytidine triphosphate; Dihydroxyacetone phosphate; Glycerol 3-phosphate; Hydrogen Ion; LysoPA(8:0/0:0); NAD; NADH; Octanoyl-CoA; PG(16:0/16:0); Phosphate; Pyrophosphate; Undecanoyl-CoA; Water

## References
PMID 3027100, PMID 3755721, PMID 3015943, PMID 1721057, PMID 16682971, PMID 16141072